Metabolic pathways - Acinetobacter portensis (part 5 of 6)
KEGG pathway apot01100
Organism: Acinetobacter portensis (Prokaryotes > Bacteria > other Gammaproteobacteria > Acinetobacter)
Genes are placed on KEGG's reference pathway by orthology. The organism may not use every step.

Further reactions:
- (S)-1-Pyrroline-5-carboxylate <=> L-Proline. L-Proline + NAD+ <=> (S)-1-Pyrroline-5-carboxylate + NADH + H+ (R01248, EC 1.5.1.2). Catalysed by pyrroline-5-carboxylate reductase: proC.
- Prephenate <=> Phenylpyruvate. Prephenate <=> Phenylpyruvate + H2O + CO2 (R01373, EC 4.2.1.51). Catalysed by chorismate mutase / prephenate dehydratase: pheA.
- Phenylpyruvate <=> L-Phenylalanine. L-Phenylalanine + 2-Oxoglutarate <=> Phenylpyruvate + L-Glutamate (R00694, EC 2.6.1.1, 2.6.1.9). Catalysed by aspartate aminotransferase: MZO21_04965; histidinol-phosphate aminotransferase: hisC.
- Prephenate <=> 3-(4-Hydroxyphenyl)pyruvate. Prephenate + NAD+ <=> 3-(4-Hydroxyphenyl)pyruvate + CO2 + NADH + H+ (R01728, EC 1.3.1.12). Catalysed by cyclohexadieny/prephenate dehydrogenase / 3-phosphoshikimate 1-carboxyvinyltransferase: MZO21_04840.
- L-Arogenate <=> L-Phenylalanine. L-Arogenate <=> L-Phenylalanine + H2O + CO2 (R00691, EC 4.2.1.51). Catalysed by chorismate mutase / prephenate dehydratase: pheA.
- GDP-4-amino-4,6-dideoxy-alpha-D-mannose <=> GDP-4-acetamido-4,6-dideoxy-alpha-D-mannose. Acetyl-CoA + GDP-4-amino-4,6-dideoxy-alpha-D-mannose <=> CoA + GDP-4-acetamido-4,6-dideoxy-alpha-D-mannose (R10514, EC 2.3.1.227). Catalysed by GDP-perosamine N-acetyltransferase: MZO21_12435.
- Benzene <=> Phenol. Benzene + Oxygen + NADH + H+ <=> Phenol + NAD+ + H2O (R10042, EC 1.14.13.244). Catalysed by phenol/toluene 2-monooxygenase (NADH) P0/A0: MZO21_14060.
- Phenol <=> Catechol. Phenol + Oxygen + NADH + H+ <=> Catechol + NAD+ + H2O (R10043, EC 1.14.13.244). Catalysed by phenol/toluene 2-monooxygenase (NADH) P0/A0: MZO21_14060.
- D-Glucose 1-phosphate <=> D-Glucose 6-phosphate (R08639, EC 5.4.2.2). Catalysed by phosphomannomutase / phosphoglucomutase: MZO21_09605.
- Hexadecanoic acid <=> Palmitoyl-CoA. ATP + Hexadecanoic acid + CoA <=> AMP + Palmitoyl-CoA + Diphosphate (R01280, EC 6.2.1.3). Catalysed by long-chain-fatty-acid---CoA ligase: MZO21_11765.
- Ubiquinone + NADH + H+ => Ubiquinol + NAD+. Ubiquinone + NADH + H+ + 4 H+ <=> Ubiquinol + NAD+ + 4 H+ (R11945, EC 7.1.1.2). Catalysed by NADH-quinone oxidoreductase subunit A: ndhC (MZO21_03445); NADH-quinone oxidoreductase subunit B: MZO21_03450; NADH-quinone oxidoreductase subunit E: nuoE (MZO21_03460); NADH-quinone oxidoreductase subunit F: nuoF (MZO21_03465); NADH-quinone oxidoreductase subunit G: nuoG (MZO21_03470); NADH-quinone oxidoreductase subunit H: nuoH (MZO21_03475); NADH-quinone oxidoreductase subunit I: nuoI (MZO21_03480); NADH-quinone oxidoreductase subunit J: nuoJ (MZO21_03485); NADH-quinone oxidoreductase subunit K: nuoK (MZO21_03490); NADH-quinone oxidoreductase subunit L: nuoL (MZO21_03495); NADH-quinone oxidoreductase subunit M: nuoM (MZO21_03500); NADH-quinone oxidoreductase subunit N: nuoN (MZO21_03505); NADH-quinone oxidoreductase subunit C/D: nuoC (MZO21_03455).
- D-Ribose 5-phosphate <=> 5-Phospho-alpha-D-ribose 1-diphosphate. ATP + D-Ribose 5-phosphate <=> AMP + 5-Phospho-alpha-D-ribose 1-diphosphate (R01049, EC 2.7.6.1). Catalysed by ribose-phosphate pyrophosphokinase: MZO21_09215.
- 2-Oxoadipate <=> Glutaryl-CoA. 2-Oxoadipate + CoA + NAD+ <=> Glutaryl-CoA + CO2 + NADH + H+ (R01933, EC 1.2.1.-). Catalysed by dihydrolipoyl dehydrogenase: MZO21_02235, lpdA; 2-oxoglutarate dehydrogenase E2 component (dihydrolipoamide succinyltransferase): odhB.
- Malonyl-[acyl-carrier protein] + Hexadecanoyl-[acp] <=> 3-Oxostearoyl-[acp]. Hexadecanoyl-[acp] + Malonyl-[acyl-carrier protein] <=> 3-Oxostearoyl-[acp] + Acyl-carrier protein + CO2 (R07762, EC 2.3.1.179, 2.3.1.41). Catalysed by 3-oxoacyl-[acyl-carrier-protein] synthase I: MZO21_09810, MZO21_10390; 3-oxoacyl-[acyl-carrier-protein] synthase II: MZO21_10375.
- 3-Oxostearoyl-[acp] <=> (3R)-3-Hydroxyoctadecanoyl-[acyl-carrier protein]. 3-Oxostearoyl-[acp] + NADPH + H+ <=> (3R)-3-Hydroxyoctadecanoyl-[acyl-carrier protein] + NADP+ (R07763, EC 1.1.1.100). Catalysed by 3-oxoacyl-[acyl-carrier protein] reductase: fabG, MZO21_04070, MZO21_05935, MZO21_10380.
- (3R)-3-Hydroxyoctadecanoyl-[acyl-carrier protein] <=> (2E)-Octadecenoyl-[acp]. (3R)-3-Hydroxyoctadecanoyl-[acyl-carrier protein] <=> (2E)-Octadecenoyl-[acp] + H2O (R07764, EC 2.3.1.-, 4.2.1.-). Catalysed by 3-hydroxyacyl-[acyl-carrier-protein] dehydratase: fabZ.
- (2E)-Octadecenoyl-[acp] <=> Octadecanoyl-[acyl-carrier protein]. (2E)-Octadecenoyl-[acp] + NADH + H+ <=> Octadecanoyl-[acyl-carrier protein] + NAD+ (R07765, EC 1.3.1.9). Catalysed by enoyl-[acyl-carrier protein] reductase I: MZO21_02355.
- Retinol <=> Retinal. Retinol + NAD+ <=> Retinal + NADH + H+ (R02124, EC 1.1.1.1). Catalysed by alcohol dehydrogenase: MZO21_09305; S-(hydroxymethyl)glutathione dehydrogenase / alcohol dehydrogenase: MZO21_06320, MZO21_07600.
- CoA <=> Acyl-carrier protein. CoA + Apo-[acyl-carrier protein] <=> Adenosine 3',5'-bisphosphate + Acyl-carrier protein (R01625, EC 2.7.8.-). Catalysed by 4'-phosphopantetheinyl transferase: MZO21_10365.
- Pantetheine 4'-phosphate <=> Dephospho-CoA. Dephospho-CoA + H2O <=> Pantetheine 4'-phosphate + AMP (R03036, EC 3.6.1.9). Catalysed by nucleoside triphosphate diphosphatase: mazG (MZO21_02490).
- (S)-3-Hydroxybutanoyl-CoA <=> (R)-3-Hydroxybutanoyl-CoA (R03276, EC 5.1.2.3). Catalysed by 3-hydroxyacyl-CoA dehydrogenase / enoyl-CoA hydratase / 3-hydroxybutyryl-CoA epimerase: MZO21_09865; 3-hydroxyacyl-CoA dehydrogenase / enoyl-CoA hydratase / 3-hydroxybutyryl-CoA epimerase / enoyl-CoA isomerase: fadB.
- Propanoyl-CoA <=> Propanoyl phosphate. Propanoyl-CoA + Orthophosphate <=> Propanoyl phosphate + CoA (R00921, EC 2.3.1.8). Catalysed by phosphate acetyltransferase: pta.
- Propanoyl-CoA <=> 2-Methylacetoacetyl-CoA. Propanoyl-CoA + Acetyl-CoA <=> CoA + 2-Methylacetoacetyl-CoA (R00927, EC 2.3.1.16). Catalysed by acetyl-CoA acyltransferase: fadA.
- Fumarate <=> L-Aspartate. L-Aspartate <=> Fumarate + Ammonia (R00490, EC 4.3.1.1). Catalysed by aspartate ammonia-lyase: MZO21_08520.
- L-Glutamate <=> L-Glutamine. L-Glutamine + H2O <=> L-Glutamate + Ammonia (R00256, EC 3.5.1.38, 6.3.5.5). Catalysed by carbamoyl-phosphate synthase large subunit: carB; carbamoyl-phosphate synthase small subunit: carA; glutamin-(asparagin-)ase: MZO21_07805.
- L-Glutamate <=> D-Glutamate (R00260, EC 5.1.1.3). Catalysed by glutamate racemase: murI (MZO21_10995).
- 2-Oxoglutarate <=> L-Glutamate. 2 L-Glutamate + NADP+ <=> L-Glutamine + 2-Oxoglutarate + NADPH + H+ (R00114, EC 1.4.1.13). Catalysed by glutamate synthase (NADPH) large chain: gltB; glutamate synthase (NADPH) small chain: MZO21_01165.
- L-Glutamate <=> (S)-1-Pyrroline-5-carboxylate. (S)-1-Pyrroline-5-carboxylate + NAD+ + 2 H2O <=> L-Glutamate + NADH + H+ (R00707, EC 1.2.1.88). Catalysed by RHH-type transcriptional regulator, proline utilization regulon repressor / proline dehydrogenase / delta 1-pyrroline-5-carboxylate dehydrogenase: putA.
- Glyoxylate <=> Glycolate. Glycolate + NADP+ <=> Glyoxylate + NADPH + H+ (R00465, EC 1.1.1.79). Catalysed by glyoxylate/hydroxypyruvate/2-ketogluconate reductase: MZO21_05530.
- (4R)-4-Hydroxy-2-oxoglutarate <=> L-erythro-4-Hydroxyglutamate. L-erythro-4-Hydroxyglutamate + 2-Oxoglutarate <=> (4R)-4-Hydroxy-2-oxoglutarate + L-Glutamate (R05052, EC 2.6.1.1). Catalysed by aspartate aminotransferase: MZO21_04965.
- L-erythro-4-Hydroxyglutamate <=> L-1-Pyrroline-3-hydroxy-5-carboxylate. L-1-Pyrroline-3-hydroxy-5-carboxylate + NAD+ + 2 H2O <=> L-erythro-4-Hydroxyglutamate + NADH + H+ (R04444, EC 1.2.1.88). Catalysed by RHH-type transcriptional regulator, proline utilization regulon repressor / proline dehydrogenase / delta 1-pyrroline-5-carboxylate dehydrogenase: putA.
- L-erythro-4-Hydroxyglutamate <=> L-1-Pyrroline-3-hydroxy-5-carboxylate. L-1-Pyrroline-3-hydroxy-5-carboxylate + NADP+ + 2 H2O <=> L-erythro-4-Hydroxyglutamate + NADPH + H+ (R04445, EC 1.2.1.88). Catalysed by RHH-type transcriptional regulator, proline utilization regulon repressor / proline dehydrogenase / delta 1-pyrroline-5-carboxylate dehydrogenase: putA.
- L-erythro-4-Hydroxyglutamate <=> L-4-Hydroxyglutamate semialdehyde. L-erythro-4-Hydroxyglutamate + NADH + H+ <=> L-4-Hydroxyglutamate semialdehyde + NAD+ + H2O (R05051, EC 1.2.1.88). Catalysed by RHH-type transcriptional regulator, proline utilization regulon repressor / proline dehydrogenase / delta 1-pyrroline-5-carboxylate dehydrogenase: putA.
- Hydroxypyruvate <=> 2-Hydroxy-3-oxopropanoate (R01394, EC 5.3.1.22). Catalysed by hydroxypyruvate isomerase: MZO21_10520.
- Pyruvate <=> (S)-Lactate. (S)-Lactate + 2 Ferricytochrome c <=> Pyruvate + 2 Ferrocytochrome c + 2 H+ (R00196, EC 1.1.2.3). Catalysed by L-lactate dehydrogenase (cytochrome): lldD (MZO21_04330).
- Acetate <=> Acetyl adenylate. ATP + Acetate <=> Diphosphate + Acetyl adenylate (R00316, EC 6.2.1.1). Catalysed by acetyl-CoA synthetase: acs.
- Acetyl adenylate <=> Acetyl-CoA. Acetyl adenylate + CoA <=> AMP + Acetyl-CoA (R00236, EC 6.2.1.1). Catalysed by acetyl-CoA synthetase: acs.
- Acetaldehyde <=> Acetate. Acetaldehyde + NADP+ + H2O <=> Acetate + NADPH + H+ (R00711, EC 1.2.1.-). Catalysed by aldehyde dehydrogenase: MZO21_06220.
- Acetaldehyde <=> Phosphonoacetaldehyde. Phosphonoacetaldehyde + H2O <=> Acetaldehyde + Orthophosphate (R00747, EC 3.11.1.1). Catalysed by phosphonoacetaldehyde hydrolase: MZO21_07675.
- Pyruvate <=> Acetyl-CoA. Pyruvate + CoA + NAD+ <=> Acetyl-CoA + CO2 + NADH + H+ (R00209, EC 1.2.1.104). Catalysed by pyruvate dehydrogenase E1 component: aceE (MZO21_00640); dihydrolipoyl dehydrogenase: MZO21_02235, lpdA; pyruvate dehydrogenase E2 component (dihydrolipoyllysine-residue acetyltransferase): MZO21_00645.
- Pyruvate <=> (R)-Lactate. (R)-Lactate + NAD+ <=> Pyruvate + NADH + H+ (R00704, EC 1.1.1.28). Catalysed by D-lactate dehydrogenase (quinone): dld (MZO21_04335).
- Pyruvate <=> L-Cysteine. L-Cysteine + H2O <=> Hydrogen sulfide + Pyruvate + Ammonia (R00782, EC 4.4.1.13). Catalysed by cysteine-S-conjugate beta-lyase: MZO21_01650.
- L-Cystine <=> Thiocysteine. L-Cystine + H2O <=> Pyruvate + Ammonia + Thiocysteine (R02408, EC 4.4.1.13). Catalysed by cysteine-S-conjugate beta-lyase: MZO21_01650.
- L-Cysteate <=> 3-Sulfopyruvate. L-Cysteate + 2-Oxoglutarate <=> 3-Sulfopyruvate + L-Glutamate (R02433, EC 2.6.1.1). Catalysed by aspartate aminotransferase: MZO21_04965.
- D-Alanine <=> D-Alanyl-D-alanine. ATP + 2 D-Alanine <=> ADP + Orthophosphate + D-Alanyl-D-alanine (R01150, EC 6.3.2.4). Catalysed by D-alanine-D-alanine ligase: MZO21_00605.
- Pyruvate <=> Mercaptopyruvate. Mercaptopyruvate + Thioredoxin <=> Hydrogen sulfide + Pyruvate + Thioredoxin disulfide (R03105, EC 2.8.1.2). Catalysed by thiosulfate/3-mercaptopyruvate sulfurtransferase: MZO21_00410.
- 3-Sulfinylpyruvate <=> 3-Sulfino-L-alanine. 3-Sulfino-L-alanine + 2-Oxoglutarate <=> 3-Sulfinylpyruvate + L-Glutamate (R02619, EC 2.6.1.1). Catalysed by aspartate aminotransferase: MZO21_04965.
- L-Cysteine + [Enzyme]-cysteine <=> [Enzyme]-S-sulfanylcysteine. [Enzyme]-cysteine + L-Cysteine <=> [Enzyme]-S-sulfanylcysteine + L-Alanine (R07460, EC 2.8.1.7). Catalysed by cysteine desulfurase: MZO21_07085.
- Pyruvate <=> (R)-Lactate. (R)-Lactate + Quinone <=> Pyruvate + Hydroquinone (R11591, EC 1.1.5.12). Catalysed by D-lactate dehydrogenase (quinone): dld.
- Mercaptopyruvate <=> L-Cysteine. L-Cysteine + 2-Oxoglutarate <=> Mercaptopyruvate + Glutamate (R00896, EC 2.6.1.1). Catalysed by aspartate aminotransferase: MZO21_04965.
- Oxaloacetate <=> L-Aspartate. L-Aspartate + H2O + Oxygen <=> Oxaloacetate + Ammonia + Hydrogen peroxide (R00357, EC 1.4.3.16). Catalysed by L-aspartate oxidase: nadB.
- Glyoxylate <=> Glycolate. Glycolate + NAD+ <=> Glyoxylate + NADH + H+ (R00717, EC 1.1.1.29). Catalysed by glycerate dehydrogenase: MZO21_10940.
- 2-Oxoglutarate <=> Succinyl-CoA. 2-Oxoglutarate + CoA + NAD+ <=> Succinyl-CoA + CO2 + NADH + H+ (R08549, EC 1.2.1.105). Catalysed by 2-oxoglutarate dehydrogenase E1 component: MZO21_09060; dihydrolipoyl dehydrogenase: MZO21_02235, lpdA; 2-oxoglutarate dehydrogenase E2 component (dihydrolipoamide succinyltransferase): odhB.
- D-Glutamate <=> D-Glutamine. D-Glutamine + H2O <=> D-Glutamate + Ammonia (R01579, EC 3.5.1.38). Catalysed by glutamin-(asparagin-)ase: MZO21_07805.
- 2-Hydroxy-2,4-pentadienoate <=> 2-Hydroxy-6-oxoocta-2,4,7-trienoate. 2-Hydroxy-6-oxoocta-2,4,7-trienoate + H2O <=> 2-Hydroxy-2,4-pentadienoate + Acrylic acid (R05362, EC 3.7.1.9). Catalysed by 2-hydroxymuconate-semialdehyde hydrolase: MZO21_10830.
- 2-Methylpropanoyl-CoA <=> 2-Methylprop-2-enoyl-CoA. 2-Methylpropanoyl-CoA + Acceptor <=> 2-Methylprop-2-enoyl-CoA + Reduced acceptor (R02661, EC 1.3.8.7). Catalysed by acyl-CoA dehydrogenase: MZO21_06375.
- 2-Methylprop-2-enoyl-CoA <=> (S)-3-Hydroxyisobutyryl-CoA. 2-Methylprop-2-enoyl-CoA + H2O <=> (S)-3-Hydroxyisobutyryl-CoA (R04224, EC 4.2.1.17). Catalysed by 3-hydroxyacyl-CoA dehydrogenase / enoyl-CoA hydratase / 3-hydroxybutyryl-CoA epimerase: MZO21_09865; 3-hydroxyacyl-CoA dehydrogenase / enoyl-CoA hydratase / 3-hydroxybutyryl-CoA epimerase / enoyl-CoA isomerase: fadB.
- (S)-3-Hydroxyisobutyrate <=> (S)-Methylmalonate semialdehyde. (S)-3-Hydroxyisobutyrate + NAD+ <=> (S)-Methylmalonate semialdehyde + NADH + H+ (R05066, EC 1.1.1.31). Catalysed by 3-hydroxyisobutyrate dehydrogenase: MZO21_07015.
- (S)-Methylmalonate semialdehyde <=> Propanoyl-CoA. (S)-Methylmalonate semialdehyde + CoA + NAD+ <=> Propanoyl-CoA + CO2 + NADH + H+ (R00935, EC 1.2.1.27). Catalysed by malonate-semialdehyde dehydrogenase (acetylating) / methylmalonate-semialdehyde dehydrogenase: MZO21_14775.
- (9Z,12Z,15Z)-Octadecatrienoic acid <=> Phosphatidylcholine. Phosphatidylcholine + H2O <=> 1-Acyl-sn-glycero-3-phosphocholine + (9Z,12Z,15Z)-Octadecatrienoic acid (R07859, EC 3.1.1.4). Catalysed by phospholipase A1/A2: MZO21_06510.
- (9Z,12Z,15Z)-Octadecatrienoic acid <=> Phosphatidylcholine. Phosphatidylcholine + H2O <=> 2-Acyl-sn-glycero-3-phosphocholine + (9Z,12Z,15Z)-Octadecatrienoic acid (R07860, EC 3.1.1.32). Catalysed by phospholipase A1/A2: MZO21_06510.
- D-Phenylalanine <=> Phenylpyruvate. D-Phenylalanine + H2O + Quinone <=> Phenylpyruvate + Ammonia + Hydroquinone (R01374, EC 1.4.5.1). Catalysed by D-amino-acid dehydrogenase: MZO21_06440, MZO21_09835.
- (S)-4-Hydroxymandelate <=> 4-Hydroxyphenylglyoxylate. (S)-4-Hydroxymandelate + Oxygen <=> 4-Hydroxyphenylglyoxylate + Hydrogen peroxide (R06633, EC 1.1.3.46). Catalysed by 4-hydroxymandelate oxidase: MZO21_10675.
- Itaconate <=> Itaconyl-CoA. ATP + Itaconate + CoA <=> ADP + Orthophosphate + Itaconyl-CoA (R02404, EC 6.2.1.5). Catalysed by succinyl-CoA synthetase alpha subunit: sucD; succinyl-CoA synthetase beta subunit: sucC.
- GTP <=> GMP. GTP + H2O <=> GMP + Diphosphate (R00426, EC 3.6.1.9). Catalysed by nucleoside triphosphate diphosphatase: mazG.
- GTP <=> Guanosine 3'-diphosphate 5'-triphosphate. ATP + GTP <=> AMP + Guanosine 3'-diphosphate 5'-triphosphate (R00429, EC 2.7.6.5). Catalysed by GTP pyrophosphokinase: MZO21_10485; GTP diphosphokinase / guanosine-3',5'-bis(diphosphate) 3'-diphosphatase: MZO21_01265.
- Guanosine 3'-diphosphate 5'-triphosphate <=> Guanosine 3',5'-bis(diphosphate). Guanosine 3'-diphosphate 5'-triphosphate + H2O <=> Guanosine 3',5'-bis(diphosphate) + Orthophosphate (R03409, EC 3.6.1.11, 3.6.1.40). Catalysed by exopolyphosphatase / guanosine-5'-triphosphate,3'-diphosphate pyrophosphatase: ppx (MZO21_02615).
- Guanosine 3',5'-bis(diphosphate) <=> GDP. Guanosine 3',5'-bis(diphosphate) + H2O <=> GDP + Diphosphate (R00336, EC 3.1.7.2). Catalysed by GTP diphosphokinase / guanosine-3',5'-bis(diphosphate) 3'-diphosphatase: MZO21_01265.
- GTP <=> 3',5'-Cyclic GMP. GTP <=> 3',5'-Cyclic GMP + Diphosphate (R00434, EC 4.6.1.1). Catalysed by adenylate cyclase: MZO21_07115.
- Guanine <=> GMP. GMP + Diphosphate <=> Guanine + 5-Phospho-alpha-D-ribose 1-diphosphate (R01229, EC 2.4.2.22, 2.4.2.8). Catalysed by hypoxanthine phosphoribosyltransferase: hpt (MZO21_12710); xanthine phosphoribosyltransferase: MZO21_02115.
- Xanthine <=> Xanthosine 5'-phosphate. Xanthosine 5'-phosphate + Diphosphate <=> Xanthine + 5-Phospho-alpha-D-ribose 1-diphosphate (R02142, EC 2.4.2.22, 2.4.2.8). Catalysed by hypoxanthine phosphoribosyltransferase: hpt; xanthine phosphoribosyltransferase: MZO21_02115.
- Xanthosine 5'-phosphate <=> Xanthosine. Xanthosine 5'-phosphate + H2O <=> Xanthosine + Orthophosphate (R02719, EC 3.1.3.5). Catalysed by 5'/3'-nucleotidase: surE.
- Xanthosine <=> Xanthine. Xanthosine + Orthophosphate <=> Xanthine + alpha-D-Ribose 1-phosphate (R02297, EC 2.4.2.1). Catalysed by purine/pyrimidine-nucleoside phosphorylase: MZO21_11270.
- dGTP <=> dGMP. dGTP + H2O <=> dGMP + Diphosphate (R01855, EC 3.6.1.-). Catalysed by XTP/dITP diphosphohydrolase: rdgB (MZO21_10705).
- dGTP <=> Deoxyguanosine. dGTP + H2O <=> Deoxyguanosine + Triphosphate (R01856, EC 3.1.5.1). Catalysed by dGTPase: MZO21_08360.
- Deoxyguanosine <=> dGMP. dGMP + H2O <=> Deoxyguanosine + Orthophosphate (R01968, EC 3.1.3.5). Catalysed by 5'/3'-nucleotidase: surE.
- Dihydrofolate <=> Folate. Dihydrofolate + NAD+ <=> Folate + NADH + H+ (R02235, EC 1.5.1.3). Catalysed by dihydrofolate reductase: MZO21_01880, MZO21_14105.
- Folate <=> Tetrahydrofolate. Tetrahydrofolate + 2 NAD+ <=> Folate + 2 NADH + 2 H+ (R00937, EC 1.5.1.3). Catalysed by dihydrofolate reductase: MZO21_01880, MZO21_14105.
- Tetrahydrofolate <=> 10-Formyltetrahydrofolate. 10-Formyltetrahydrofolate + H2O <=> Formate + Tetrahydrofolate (R00944, EC 3.5.1.10). Catalysed by formyltetrahydrofolate deformylase: purU (MZO21_02070).
- Folinic acid <=> 5,10-Methenyltetrahydrofolate. ATP + Folinic acid + H+ <=> ADP + Orthophosphate + 5,10-Methenyltetrahydrofolate (R02301, EC 6.3.3.2). Catalysed by 5-formyltetrahydrofolate cyclo-ligase: MZO21_08835.
- Tetrahydrofolate <=> 10-Formyltetrahydrofolate. L-Methionyl-tRNA + 10-Formyltetrahydrofolate <=> Tetrahydrofolate + N-Formylmethionyl-tRNA (R03940, EC 2.1.2.9). Catalysed by methionyl-tRNA formyltransferase: fmt (MZO21_12560).
- Tetrahydrofolate <=> 5,10-Methenyltetrahydrofolate. 5'-Phosphoribosylglycinamide + 5,10-Methenyltetrahydrofolate + H2O <=> 5'-Phosphoribosyl-N-formylglycinamide + Tetrahydrofolate (R04326, EC 2.1.2.2). Catalysed by phosphoribosylglycinamide formyltransferase 1: purN.
- Folate <=> Tetrahydrofolate. Tetrahydrofolate + 2 NADP+ <=> Folate + 2 NADPH + 2 H+ (R00940, EC 1.5.1.3). Catalysed by dihydrofolate reductase: MZO21_01880, MZO21_14105.
- Dihydrofolate <=> Folate. Dihydrofolate + NADP+ <=> Folate + NADPH + H+ (R02236, EC 1.5.1.3). Catalysed by dihydrofolate reductase: MZO21_01880, MZO21_14105.
- L-Methionine <=> Methanethiol. O-Acetyl-L-homoserine + Methanethiol <=> L-Methionine + Acetate (R00651, EC 2.5.1.49). Catalysed by O-acetylhomoserine (thiol)-lyase: MZO21_01035.
- Thiosulfate <=> Sulfite. Thiosulfate + Cyanide ion <=> Sulfite + Thiocyanate (R01931, EC 2.8.1.1). Catalysed by thiosulfate/3-mercaptopyruvate sulfurtransferase: MZO21_00410.
- P1,P4-Bis(5'-adenosyl)tetraphosphate <=> ADP. P1,P4-Bis(5'-adenosyl)tetraphosphate + H2O <=> 2 ADP (R00125, EC 3.6.1.41). Catalysed by bis(5'-nucleosyl)-tetraphosphatase (symmetrical): MZO21_09945.
- Adenosine <=> Adenine. Adenosine + Orthophosphate <=> Adenine + alpha-D-Ribose 1-phosphate (R01561, EC 2.4.2.1). Catalysed by purine-nucleoside/S-methyl-5'-thioadenosine phosphorylase / adenosine deaminase: pgeF; purine/pyrimidine-nucleoside phosphorylase: MZO21_11270.
- AMP <=> Adenine. AMP + Diphosphate <=> Adenine + 5-Phospho-alpha-D-ribose 1-diphosphate (R00190, EC 2.4.2.7). Catalysed by adenine phosphoribosyltransferase: MZO21_03985.
- ATP <=> AMP. ATP + H2O <=> AMP + Diphosphate (R00087, EC 3.6.1.9). Catalysed by nucleoside triphosphate diphosphatase: mazG.
- ATP <=> 3',5'-Cyclic AMP. ATP <=> 3',5'-Cyclic AMP + Diphosphate (R00089, EC 4.6.1.1). Catalysed by adenylate cyclase: MZO21_07115.
- 3',5'-Cyclic AMP <=> AMP. 3',5'-Cyclic AMP + H2O <=> AMP (R00191, EC 3.1.4.53). Catalysed by 3',5'-cyclic-AMP phosphodiesterase: cpdA (MZO21_11575).
- dADP <=> dAMP. ATP + dAMP <=> ADP + dADP (R01547, EC 2.7.4.3). Catalysed by adenylate kinase: adk.
- dAMP <=> Deoxyadenosine. dAMP + H2O <=> Deoxyadenosine + Orthophosphate (R02088, EC 3.1.3.5). Catalysed by 5'/3'-nucleotidase: surE.
- Dimethyl sulfone <=> Methanesulfonic acid. Dimethyl sulfone + 2 Reduced FMN + 2 Oxygen <=> Methanesulfonic acid + Formaldehyde + 2 FMN + 2 H2O (R10203, EC 1.14.14.35). Catalysed by dimethylsulfone monooxygenase: sfnG (MZO21_00735).
- Methanesulfonic acid <=> Sulfite. Methanesulfonic acid + Reduced FMN + Oxygen <=> FMN + Sulfite + H2O + Formaldehyde (R10206, EC 1.14.14.34, 1.14.14.5). Catalysed by FMN reductase: msuE (MZO21_00740); alkanesulfonate monooxygenase: ssuD (MZO21_00155).
- Cob(I)yrinate a,c diamide <=> Adenosyl cobyrinate a,c diamide. Cob(I)yrinate a,c diamide + ATP <=> Adenosyl cobyrinate a,c diamide + Triphosphate (R05220, EC 2.5.1.17). Catalysed by cob(I)alamin adenosyltransferase: MZO21_10125.
- 1-(5'-Phosphoribosyl)-5-amino-4-imidazolecarboxamide <=> 5-Amino-4-imidazolecarboxyamide. 1-(5'-Phosphoribosyl)-5-amino-4-imidazolecarboxamide + Diphosphate <=> 5-Amino-4-imidazolecarboxyamide + 5-Phospho-alpha-D-ribose 1-diphosphate (R04378, EC 2.4.2.7). Catalysed by adenine phosphoribosyltransferase: MZO21_03985.
- Hypoxanthine <=> Adenine. Adenine + H2O <=> Hypoxanthine + Ammonia (R01244, EC 3.5.4.2). Catalysed by adenine deaminase: MZO21_05290.
- IMP <=> Hypoxanthine. IMP + Diphosphate <=> Hypoxanthine + 5-Phospho-alpha-D-ribose 1-diphosphate (R01132, EC 2.4.2.8). Catalysed by hypoxanthine phosphoribosyltransferase: hpt.
- Dimethylallyl diphosphate <=> tRNA containing 6-isopentenyladenosine. Dimethylallyl diphosphate + tRNA adenine <=> Diphosphate + tRNA containing 6-isopentenyladenosine (R01122, EC 2.5.1.75). Catalysed by tRNA dimethylallyltransferase: miaA (MZO21_07485).
- 3-Methyl-2-oxobutanoic acid <=> L-Valine. L-Valine + Pyruvate <=> 3-Methyl-2-oxobutanoic acid + L-Alanine (R01215, EC 2.6.1.66). Catalysed by alanine-synthesizing transaminase: MZO21_07800.
- D-Fructose 1-phosphate <=> Glycerone phosphate. D-Fructose 1-phosphate <=> Glycerone phosphate + D-Glyceraldehyde (R02568, EC 4.1.2.13). Catalysed by fructose-bisphosphate aldolase, class II: fba.
- CTP <=> CMP. CTP + H2O <=> CMP + Diphosphate (R00515, EC 3.6.1.9, 3.6.1.-). Catalysed by nucleoside triphosphate diphosphatase: mazG; nucleoside triphosphate pyrophosphatase: MZO21_03380.
- CMP <=> Cytidine. CMP + H2O <=> Cytidine + Orthophosphate (R00511, EC 3.1.3.5). Catalysed by 5'/3'-nucleotidase: surE.
- Cytidine <=> Cytosine. Cytidine + Orthophosphate <=> Cytosine + alpha-D-Ribose 1-phosphate (R02296, EC 2.4.2.2). Catalysed by purine/pyrimidine-nucleoside phosphorylase: MZO21_11270.
- CDP <=> CMP. ATP + CMP <=> ADP + CDP (R00512, EC 2.7.4.25). Catalysed by CMP/dCMP kinase: cmk (MZO21_07365).
- dCTP <=> dUTP. dCTP + H2O <=> dUTP + Ammonia (R02325, EC 3.5.4.13). Catalysed by dCTP deaminase: dcd (MZO21_03650).
- dUDP <=> dUMP. ATP + dUMP <=> ADP + dUDP (R02098, EC 2.7.4.9). Catalysed by dTMP kinase: tmk.
- L-Serine <=> 5,10-Methylenetetrahydromethanopterin. L-Serine + 5,6,7,8-Tetrahydromethanopterin <=> 5,10-Methylenetetrahydromethanopterin + Glycine + H2O (R09099, EC 2.1.2.1). Catalysed by glycine hydroxymethyltransferase: MZO21_04680.
- N-Acetyl-D-glucosamine <=> N-Acetyl-alpha-D-glucosamine 1-phosphate. N-Acetyl-D-glucosamine + ATP <=> N-Acetyl-alpha-D-glucosamine 1-phosphate + ADP (R08968, EC 2.7.1.162, 2.7.1.-). Catalysed by N-acetylmuramate 1-kinase: MZO21_07460.
- Chitobiose <=> N-Acetyl-D-glucosamine. Chitobiose + H2O <=> 2 N-Acetyl-D-glucosamine (R00022, EC 3.2.1.52). Catalysed by beta-N-acetylhexosaminidase: nagZ (MZO21_10615).
- Uroporphyrinogen I <=> Coproporphyrinogen I. Uroporphyrinogen I <=> Coproporphyrinogen I + 4 CO2 (R04972, EC 4.1.1.37). Catalysed by uroporphyrinogen decarboxylase: hemE.
- Heme <=> Heme O. Heme + H2O + trans,trans-Farnesyl diphosphate <=> Heme O + Diphosphate (R07411, EC 2.5.1.141). Catalysed by heme o synthase: cyoE (MZO21_05705).
- Hydroxyproline <=> L-1-Pyrroline-3-hydroxy-5-carboxylate. Hydroxyproline + NAD+ <=> L-1-Pyrroline-3-hydroxy-5-carboxylate + NADH + H+ (R03291, EC 1.5.1.2). Catalysed by pyrroline-5-carboxylate reductase: proC.
- Hydroxyproline <=> L-1-Pyrroline-3-hydroxy-5-carboxylate. Hydroxyproline + NADP+ <=> L-1-Pyrroline-3-hydroxy-5-carboxylate + NADPH + H+ (R03293, EC 1.5.1.2). Catalysed by pyrroline-5-carboxylate reductase: proC.
- alpha-D-Ribose 1-phosphate <=> D-Ribose 5-phosphate (R01057, EC 5.4.2.2). Catalysed by phosphomannomutase / phosphoglucomutase: MZO21_09605.
- UMP <=> UTP. UTP + H2O <=> UMP + Diphosphate (R00662, EC 3.6.1.9, 3.6.1.-). Catalysed by nucleoside triphosphate diphosphatase: mazG; nucleoside triphosphate pyrophosphatase: MZO21_03380.
- UMP <=> Uridine. UMP + H2O <=> Uridine + Orthophosphate (R00963, EC 3.1.3.5). Catalysed by 5'/3'-nucleotidase: surE.
- UMP <=> Uracil. UMP + Diphosphate <=> Uracil + 5-Phospho-alpha-D-ribose 1-diphosphate (R00966, EC 2.4.2.9). Catalysed by uracil phosphoribosyltransferase: upp (MZO21_03510).
- Riboflavin <=> FMN. FMN + H2O <=> Riboflavin + Orthophosphate (R00548, EC 3.1.3.2). Catalysed by acid phosphatase (class A): MZO21_04405.
- Thiamin diphosphate <=> Thiamin monophosphate. Thiamin diphosphate + H2O <=> Thiamin monophosphate + Orthophosphate (R00615, EC 3.6.1.-). Catalysed by ribosome biogenesis GTPase / thiamine phosphate phosphatase: rsgA.
- Thiamin diphosphate <=> Thiamin triphosphate. Thiamin diphosphate + ADP <=> Thiamin triphosphate + AMP (R11319, EC 2.7.4.3). Catalysed by adenylate kinase: adk.
- Inositol 1-phosphate <=> myo-Inositol. Inositol 1-phosphate + H2O <=> myo-Inositol + Orthophosphate (R01185, EC 3.1.3.25). Catalysed by myo-inositol-1(or 4)-monophosphatase: MZO21_01530.
- Menaquinone <=> Menaquinol. Menaquinone + H+ + NADH <=> Menaquinol + NAD+ (R02964, EC 1.6.5.2). Catalysed by NAD(P)H dehydrogenase (quinone): wrbA (MZO21_02105), MZO21_09150; NAD(P)H dehydrogenase (quinone): MZO21_05020.
- 2-Polyprenyl-6-methoxyphenol <=> 2-Polyprenyl-6-methoxy-1,4-benzoquinone. 2-Polyprenyl-6-methoxyphenol + Oxygen <=> 2-Polyprenyl-6-methoxy-1,4-benzoquinone + H2O (R08773, EC 1.14.13.-). Catalysed by 2-octaprenyl-6-methoxyphenol hydroxylase: ubiH.
- 2-Polyprenyl-6-methoxy-1,4-benzoquinone <=> 2-Polyprenyl-3-methyl-6-methoxy-1,4-benzoquinone. 2-Polyprenyl-6-methoxy-1,4-benzoquinone + S-Adenosyl-L-methionine <=> 2-Polyprenyl-3-methyl-6-methoxy-1,4-benzoquinone + S-Adenosyl-L-homocysteine (R08774). Catalysed by demethylmenaquinone methyltransferase / 2-methoxy-6-polyprenyl-1,4-benzoquinol methylase: ubiE.
- 2-Polyprenyl-3-methyl-6-methoxy-1,4-benzoquinone <=> 2-Polyprenyl-3-methyl-5-hydroxy-6-methoxy-1,4-benzoquinone. 2-Polyprenyl-3-methyl-6-methoxy-1,4-benzoquinone + Reduced acceptor + Oxygen <=> 2-Polyprenyl-3-methyl-5-hydroxy-6-methoxy-1,4-benzoquinone + Acceptor + H2O (R08775, EC 1.14.13.-). Catalysed by 3-demethoxyubiquinol 3-hydroxylase: coq7.
- Links Ubiquinol and Ubiquinone. 2 Ubiquinol + Oxygen + 4 H+ <=> 2 Ubiquinone + 2 H2O + 4 H+ (R11325, EC 7.1.1.7). Catalysed by cytochrome bd ubiquinol oxidase subunit I: MZO21_06545; cytochrome bd ubiquinol oxidase subunit II: cydB (MZO21_06550).
- Links Ubiquinol and Ubiquinone. 2 Ubiquinol + Oxygen + 8 H+ <=> 2 Ubiquinone + 2 H2O + 8 H+ (R11335, EC 7.1.1.3). Catalysed by cytochrome o ubiquinol oxidase subunit II: cyoA (MZO21_05725); cytochrome o ubiquinol oxidase subunit I: cyoB (MZO21_05720).
- meso-2,6-Diaminoheptanedioate <=> UDP-N-acetylmuramoyl-L-alanyl-gamma-D-glutamyl-meso-2,6-diaminopimelate. ATP + UDP-N-acetylmuramoyl-L-alanyl-D-glutamate + meso-2,6-Diaminoheptanedioate <=> ADP + Orthophosphate + UDP-N-acetylmuramoyl-L-alanyl-gamma-D-glutamyl-meso-2,6-diaminopimelate (R02788, EC 6.3.2.13). Catalysed by UDP-N-acetylmuramoyl-L-alanyl-D-glutamate--2,6-diaminopimelate ligase: MZO21_01095.
- UDP-N-acetylmuramoyl-L-alanyl-gamma-D-glutamyl-meso-2,6-diaminopimelate <=> UDP-N-acetylmuramoyl-L-alanyl-D-glutamyl-6-carboxy-L-lysyl-D-alanyl-D-alanine. ATP + UDP-N-acetylmuramoyl-L-alanyl-gamma-D-glutamyl-meso-2,6-diaminopimelate + D-Alanyl-D-alanine <=> ADP + Orthophosphate + UDP-N-acetylmuramoyl-L-alanyl-D-glutamyl-6-carboxy-L-lysyl-D-alanyl-D-alanine (R04617, EC 6.3.2.10). Catalysed by UDP-N-acetylmuramoyl-tripeptide--D-alanyl-D-alanine ligase: murF (MZO21_01100).
- UDP-N-acetylmuramoyl-L-alanyl-D-glutamyl-6-carboxy-L-lysyl-D-alanyl-D-alanine <=> Undecaprenyl-diphospho-N-acetylmuramoyl-L-alanyl-D-glutamyl-meso-2,6-diaminopimeloyl-D-alanyl-D-alanine. UDP-N-acetylmuramoyl-L-alanyl-D-glutamyl-6-carboxy-L-lysyl-D-alanyl-D-alanine + di-trans,poly-cis-Undecaprenyl phosphate <=> UMP + Undecaprenyl-diphospho-N-acetylmuramoyl-L-alanyl-D-glutamyl-meso-2,6-diaminopimeloyl-D-alanyl-D-alanine (R05630, EC 2.7.8.13). Catalysed by phospho-N-acetylmuramoyl-pentapeptide-transferase: mraY (MZO21_01105).
- Undecaprenyl-diphospho-N-acetylmuramoyl-L-alanyl-D-glutamyl-meso-2,6-diaminopimeloyl-D-alanyl-D-alanine <=> Undecaprenyl-diphospho-N-acetylmuramoyl-(N-acetylglucosamine)-L-alanyl-D-glutamyl-meso-2,6-diaminopimeloyl-D-alanyl-D-alanine. Undecaprenyl-diphospho-N-acetylmuramoyl-L-alanyl-D-glutamyl-meso-2,6-diaminopimeloyl-D-alanyl-D-alanine + UDP-N-acetyl-alpha-D-glucosamine <=> Undecaprenyl-diphospho-N-acetylmuramoyl-(N-acetylglucosamine)-L-alanyl-D-glutamyl-meso-2,6-diaminopimeloyl-D-alanyl-D-alanine + UDP (R05032, EC 2.4.1.227). Catalysed by UDP-N-acetylglucosamine--N-acetylmuramyl-(pentapeptide) pyrophosphoryl-undecaprenol N-acetylglucosamine transferase: murG (MZO21_00595).
- UDP-glucose <=> D-Glucose 1-phosphate. UDP-glucose + H2O <=> UMP + D-Glucose 1-phosphate (R00287, EC 3.6.1.9). Catalysed by nucleoside triphosphate diphosphatase: mazG.
- O-Succinyl-L-homoserine <=> L-Homocysteine. O-Succinyl-L-homoserine + Hydrogen sulfide <=> L-Homocysteine + Succinate (R01288, EC 2.5.1.-). Catalysed by O-succinylhomoserine sulfhydrylase: MZO21_07005.
- 3-Hydroxyanthranilate <=> Cinnavalininate. 2 3-Hydroxyanthranilate + 4 Oxygen <=> Cinnavalininate + 2 Superoxide + 2 Hydrogen peroxide + 2 H+ (R02670, EC 1.11.1.6). Catalysed by catalase: MZO21_00395, MZO21_10780.
- Nicotinate D-ribonucleotide <=> Nicotinate. Nicotinate D-ribonucleotide + Diphosphate + ADP + Orthophosphate <=> Nicotinate + 5-Phospho-alpha-D-ribose 1-diphosphate + ATP + H2O + H+ (R01724, EC 6.3.4.21). Catalysed by nicotinate phosphoribosyltransferase: pncB (MZO21_00405).
